Limonene and pinene degradation in an organism or community that the file does not name
Subsystem of 1496.3126.PATRIC.KEGGprot.bhi (csbl/cdifficile_diet_interactions), a genome-scale metabolic model of an organism or community that the file does not name. It holds 3 reactions and 4 genes.
The model file names no subsystems; reactions are grouped by the subsystem or pathway that their identifiers have in BiGG, VMH, KEGG or MetaCyc, so a group may be only a fragment of its pathway.
The model names genes by KEGG entries, such as kphy:AOZ06_24390. These are probably homologs, not this organism's own genes.

1. 4-isopropenyl-7-methyloxepan-2-one lactonohydrolase, EC 3.1.1.83
   (4S,7R)-4-Isopropenyl-7-methyl-2-oxo-oxepanone + H2O → (3S)-6-Hydroxy-3-isopropenyl-heptanoate + H+  (cytosol)
   Genes: kphy:AOZ06_24390 or lmoi:VV02_16325

2. Perillyl-alcohol:NAD+ oxidoreductase, EC 1.1.1.144
   Perillyl alcohol + NAD ⇌ Perillaldehyde + NADH + H+  (cytosol)
   Genes: ag:AAC25032

3. Aldehyde:NAD+ oxidoreductase, EC 1.2.1.3
   Perillaldehyde + H2O + NAD ⇌ Perillic acid + NADH + 2 H+  (cytosol)
   Genes: cdc:CD196_2070

Genes: kphy:AOZ06_24390, lmoi:VV02_16325, cdc:CD196_2070, ag:AAC25032